EMBL GEMs Bacteroides coprosuis DSM 18011, a genome-scale metabolic model of Bacteroides coprosuis DSM 18011: subsystems with one or two reactions
The model file names no subsystems; reactions are grouped by the subsystem or pathway that their identifiers have in BiGG, VMH, KEGG or MetaCyc, so a group may be only a fragment of its pathway.

Ubiquinone and other terpenoid-quinone biosynthesis
- 2-Oxoglutarate + H+ + Isochorismate → 2-Succinyl-6-hydroxy-2,4-cyclohexadiene-1-carboxylate + CO2 + Pyruvate in the cytosol. 2 succinyl 6 hydroxy 2 4 cyclohexadiene 1 carboxylate synthase (EC 2.2.1.9, 2.5.1.64, 4.1.1.71), encoded by WP_006744774.1.

Aromatic Acid Breakdown
- H+ [periplasm] + 3 Hydroxyphenylacetic acid [periplasm] → H+ [cytosol] + 3 Hydroxyphenylacetic acid [cytosol]. HPA permease, no gene assigned.
- H+ + NADH + O2 + 3 Hydroxyphenylacetic acid → H2O + NAD+ + 3-4-Dihydroxyphenylacetate in the cytosol. HPA monooxygenase (EC 1.14.14.9), encoded by WP_006744520.1 and WP_006744522.1.

Tyrosine metabolism
- H2O + NAD+ + 2-Hydroxy-5-carboxymethylmuconate-Semialdehyde → 2 H+ + NADH + 5-Carboxymethyl-2-hydroxymuconate in the cytosol. 4 carboxy 2 hydroxymuconate 6 semialdehyde dehydrogenase (EC 1.2.1.60), no gene assigned.
- 2-Hydroxyhepta-2-4-dienedioate ⇌ 2-Oxohept-3-ene-1,7-dioate in the cytosol. 2-hydroxyhepta-2,4-diene-1,7-dioate isomerase, encoded by WP_006743544.1.

Aminosugars metabolism
- N-Acetyl-D-glucosamine 6-phosphate ⇌ N-Acetyl-D-glucosamine 1-phosphate in the cytosol. Phosphoacetylglucosamine mutase (EC 5.4.2.3), no gene assigned.

Nucleotides
- DAMP + DATP ⇌ 2 DADP in the cytosol. Adenylate kinase (d form), encoded by WP_006744153.1.
- ATP + H+ + Sulfate → Adenosine 5'-phosphosulfate + Diphosphate in the cytosol. Sulfate adenylyltransferase (EC 2.7.7.4), encoded by WP_006745484.1 and WP_006745485.1.

IMP Biosynthesis
- 5-amino-1-(5-phospho-D-ribosyl)imidazole + CO2 ⇌ 5-amino-1-(5-phospho-D-ribosyl)imidazole-4-carboxylate + H+ in the cytosol. Phosphoribosylaminoimidazole carboxylase (EC 4.1.1.21), encoded by WP_006743868.1.

Starch and sucrose metabolism
- H2O + Cellobiose → 2 D-Glucose in the cytosol. Beta-glucosidase (EC 3.2.1.74), encoded by WP_006744864.1.
- H2O + Maltose → 2 D-Glucose in the cytosol. Alpha glucosidase (EC 3.2.1.20), encoded by WP_006743381.1 or WP_006745477.1.

Aromatic Compound degradation
- CoA + 4 H+ + O-Succinylbenzoyl-CoA ⇌ Succinyl-CoA + Benzoyl-CoA in the cytosol. Benzoylsuccinyl-CoA thiolase, no gene assigned.
- 4 H+ + Succinyl-CoA + Benzoate ⇌ Succinate + Benzoyl-CoA in the cytosol. Succinyl:benzoate CoA transferase, no gene assigned.

Coenzymes and prosthetic groups
- Dethiobiotin + 2 Sulfur → Biotin + H+ + Hydrogen sulfide in the cytosol. Biotin synthase (EC 2.8.1.6), encoded by WP_006744356.1.

Alternate Carbon and Nitrogen source, Amines and Polyamines Metabolism
- H2O + Choline sulfate → Choline + H+ + Sulfate in the cytosol. CHOLINE-SULFATASE-RXN (EC 3.1.6.6), encoded by WP_006745146.1.

Secondary transporters
- 2-Dehydro-3-deoxy-D-gluconate [extracellular space] + H+ [extracellular space] ⇌ 2-Dehydro-3-deoxy-D-gluconate [cytosol] + H+ [cytosol]. 2-dehydro-3-deoxy-D-gluconate transport via proton symport, reversible, no gene assigned.

Glycerolipid metabolism
- ATP + Dihydroxyacetone → ADP + Dihydroxyacetone phosphate + H+ in the cytosol. Dihydroxyacetone kinase (EC 2.7.1.29), no gene assigned.

Folate biosynthesis
- Dihydroneopterin → Glycolaldehyde + 2 Amino 4 hydroxy 6 hydroxymethyl 7 8 dihydropteridine in the cytosol. Dihydroneopterin aldolase, encoded by WP_006743382.1.
- Chorismate + Ammonium → 4-amino-4-deoxychorismate + H2O in the cytosol. PABB (EC 2.6.1.85), no gene assigned.

Riboflavin metabolism
- GTP + 3 H2O → Formate + 2 H+ + Diphosphate + 2 5 Diamino 6 hydroxy 4 5 phosphoribosylamino pyrimidine in the cytosol. GTP cyclohydrolase II, encoded by WP_006744005.1.
- H+ + H2O + 2 5 Diamino 6 hydroxy 4 5 phosphoribosylamino pyrimidine → 5-Amino-6-(5'-phosphoribosylamino)uracil + Ammonium in the cytosol. Diaminohydroxyphosphoribosylaminopyrimidine deaminase, encoded by WP_006743974.1.

Pyrimidine catabolism
- 5,6-dihydrouracil + NADP+ ⇌ H+ + NADPH + Uracil in the cytosol. Dihydrouracil dehydrogenase (NADP) (EC 1.3.1.2), encoded by WP_006744381.1.

Fatty acid activation
- ATP + CoA + Hexadecanoate (n-C16:0) → AMP + Palmitoyl-CoA (n-C16:0CoA) + Diphosphate in the cytosol. Fatty acid  CoA ligase  hexadecanoate (EC 6.2.1.3), encoded by WP_006743622.1.

Phosphate and sulfur
- O2 + Ethanesulfonate + Flavin mononucleotide reduced → Acetaldehyde + FMN + H+ + H2O + Sulfite in the cytosol. FMN dependent monooxygenase  ethanesulfonate, no gene assigned.

Membrane bioenergetics
- FMN + H+ + NADPH → NADP+ + Flavin mononucleotide reduced in the cytosol. FMN reductase  NADPH dependent, encoded by WP_006744515.1.

Respiratory chain
- NADP+ + Reduced ferredoxin ⇌ H+ + NADPH + Oxidized ferredoxin in the cytosol. FRDO (EC 1.18.1.2), encoded by WP_006743806.1 and WP_006743807.1.

Glycine, serine and threonine metabolism
- Glycine + H+ + Lipoylprotein → CO2 + S Aminomethyldihydrolipoylprotein in the cytosol. Glycine-cleavage complex (EC 1.4.4.2), encoded by WP_006744655.1.

One carbon pool by folate
- 5,6,7,8-Tetrahydrofolate + S Aminomethyldihydrolipoylprotein → 5,10-Methylenetetrahydrofolate + Ammonium + Dihydrolipolprotein in the cytosol. Glycine cleavage complex (EC 2.1.2.10), encoded by WP_006745678.1 or (WP_006743869.1 and WP_006745678.1).

Glucan Metabolism
- 3 H2O + Beta-1,3/1,4-glucan (Barley, n=4, Glc beta1->3,4 Glc) → 4 D-Glucose in the cytosol. Glucan hydrolysis by beta-1,4- and beta-1,3 glucosidase, encoded by WP_006744862.1 or WP_006744864.1.
- 5 H2O + Beta-1,3/1,4-glucan (Barley, n=6, Glc beta1->3,4 Glc) → 6 D-Glucose in the cytosol. Glucan hydrolysis by beta-1,4- and beta-1,3 glucosidase, encoded by WP_006744862.1 or WP_006744864.1.

Glyoxylate Metabolism
- ATP + (R)-Glycerate → 3-Phospho-D-glycerate + ADP + H+ in the cytosol. Glycerate kinase (EC 2.7.1.31), encoded by WP_006745381.1.

Glycogen Metabolism
- 1124 H2O + Glycogen (n=1500 repeat units) (glc alpha 1,4/6 glc) → 750 D-Glucose + 375 Maltose in the extracellular space. Glycogen hydrolysis by samylases, encoded by WP_006745477.1.

Calvin cycle/Pentose phosphate pathway
- (R)-S-Lactoylglutathione ⇌ Reduced glutathione + Methylglyoxal in the cytosol. Glyoxalase I; Ni-dependent (EC 4.4.1.5), encoded by WP_006744431.1.

Nitrite metabolism
- 2 H+ + NADH + Hydroxylamine → H2O + NAD+ + Ammonium in the cytosol. Hydroxylamine reductase (EC 1.7.99.1), encoded by WP_006745130.1.
- Nitrate + Reduced thioredoxin → H2O + Nitrite + Oxidized thioredoxin in the cytosol. NTRARz, encoded by WP_006744753.1.

Laminarine Metabolism
- H2O + Laminaribiose → 2 D-Glucose in the cytosol. Laminaribiase, encoded by WP_006744864.1.
- 14 H2O + Laminarin (n=30 repeat units, beta -1,3 glc) → 15 Laminaribiose in the extracellular space. Laminarinase (extracellular), encoded by WP_006744862.1.

Terpenoid backbone biosynthesis
- 2-C-methyl-D-erythritol 2,4-cyclodiphosphate + NADPH → 1-hydroxy-2-methyl-2-(E)-butenyl 4-diphosphate + H2O + NADP+ in the cytosol. 2C-methyl-D-erythritol 2,4 cyclodiphosphate dehydratase, encoded by WP_006743867.1.

Nicotinate and nicotinamide metabolism
- H+ + Nicotinate + 5-Phospho-alpha-D-ribose 1-diphosphate → Nicotinate D-ribonucleotide + Diphosphate in the cytosol. NAPRTase (EC 2.4.2.11), encoded by WP_006745166.1.

Other
- H+ + Ammonia ⇌ Ammonium in the cytosol. Ammomnium proton dissociation, spontaneous (no gene).

Biomass and maintenance functions
- ATP + H2O → ADP + H+ + Phosphate in the cytosol. Nucleoside-triphosphatase (ATP) (EC 3.6.4.9), encoded by WP_006744033.1 or WP_006744077.1 or WP_006745540.1.
- ATP + H2O → ADP + H+ + Phosphate in the cytosol. ATP maintenance requirement (EC 3.6.1.15, 3.6.1.3, 3.6.1.5), spontaneous (no gene).

Nitrate Reduction Pathway
- 5 H+ + Nitrite + 2 Ferredoxin (reduced form 4:2) → H2O + 2 Ferredoxin (oxidized form 4:2) + Hydroxylamine in the cytosol. Nitrite Reductase (hydroxylamine forming), no gene assigned.

Valine, leucine and isoleucine degradation
- 4-Methyl-2-oxopentanoate + CoA + NAD+ → CO2 + NADH + Isovaleryl-CoA in the cytosol. 2-oxoisovalerate dehydrogenase (acylating; 4-methyl-2-oxopentaoate) (EC 1.2.1.25), no gene assigned.
- (S)-3-Methyl-2-oxopentanoate + CoA + NAD+ → CO2 + NADH + 2-Methylbutanoyl-CoA in the cytosol. 2-oxoisovalerate dehydrogenase (acylating; 3-methyl-2-oxopentanoate) (EC 1.2.1.25), no gene assigned.

Gluconeogenesis
- H+ + Pyruvate + Lipoamide → CO2 + S-Acetyldihydrolipoamide in the cytosol. Pyruvate dehydrogenase (lipoamide) (EC 1.2.4.1), no gene assigned.
- CoA + S-Acetyldihydrolipoamide ⇌ Acetyl-CoA + Dihydrolipoamide in the cytosol. Pyruvate dehydrogenase (dihydrolipoamide) reversible (EC 2.3.1.12), no gene assigned.

Propanoate metabolism
- ATP + Bicarbonate + Propanoyl-CoA → ADP + H+ + (S)-Methylmalonyl-CoA + Phosphate in the cytosol. Propionyl-CoA carboxylase (EC 6.4.1.3), encoded by WP_006745567.1.

Vitamin B6 metabolism
- O2 + Pyridoxine → Hydrogen peroxide + Pyridoxal in the cytosol. Pyridoxine oxidase (EC 1.4.3.5), encoded by WP_006744434.1.

Pyridoxine Metabolism
- 2 Hydrogen peroxide + Pyridoxamine → 2 H2O + Ammonium + 0.5 O2 + Pyridoxal in the cytosol. Pyridoxal oxidase (EC 1.4.3.5), encoded by WP_006744434.1.

Energy Metabolism
- NADH + 2 Rubredoxin oxidized → H+ + NAD+ + 2 Rubredoxin reduced in the cytosol. Rubredoxin oxidoreductase, encoded by (WP_006743999.1 and WP_006744184.1) or (WP_006743999.1 and WP_006745087.1).
- 4 H+ + O2 + 4 Rubredoxin reduced → 2 H2O + 4 Rubredoxin oxidized in the cytosol. Rubredoxin oxygen reductase, encoded by (WP_006744184.1 and WP_040310111.1) or (WP_006745087.1 and WP_040310111.1).

Glyoxylate and dicarboxylate metabolism
- Glyoxylate + L-Serine ⇌ Glycine + Hydroxypyruvate in the cytosol. Serine-glyoxilate aminotransferase (EC 2.6.1.45), no gene assigned.

Oxidoreduction of electron transfer metabolites
- H+ + NADPH + Succinyl-CoA ⇌ CoA + NADP+ + Succinic semialdehyde in the cytosol. Succinyl-coA reductase (NADPH) (EC 1.2.1.76), no gene assigned.

SUC transport
- ATP [cytosol] + H2O [cytosol] + Sucrose [extracellular space] → ADP [cytosol] + H+ [cytosol] + Phosphate [cytosol] + Sucrose [cytosol]. Sucrose transport in via ABC transport, no gene assigned.

Cofactor and Prosthetic Group Metabolism
- Hydrogen peroxide + Reduced thioredoxin → 2 H2O + Oxidized thioredoxin in the cytosol. Hydrogen peroxide reductase (thioredoxin) (EC 1.11.1.16), encoded by (WP_006744045.1 and WP_006745545.1) or (WP_006745526.1 and WP_006745545.1) or (WP_006745527.1 and WP_006745545.1).

Thiamine metabolism
- H2O + Thiamin → 4-Amino-5-hydroxymethyl-2-methylpyrimidine + 4-Methyl-5-(2-hydroxyethyl)-thiazole + H+ in the cytosol. Thiaminase (EC 3.5.99.2), encoded by WP_006745620.1.

Aminosugar metabolism
- H2O + UDP-N-acetyl-D-glucosamine → N-Acetyl-D-mannosamine + H+ + UDP in the cytosol. UDP-N-acetyl-D-glucosamine 2-epimerase (Hydrolysis) (EC 5.1.3.7), encoded by WP_006745210.1.